Pyrimidine synthesis in Escherichia coli P0298942 7
Subsystem of AGORA2 Escherichia coli P0298942 7, a genome-scale metabolic model of Escherichia coli P0298942 7, version 2.01. It holds 23 reactions and 17 genes.

- 2 ATP + L-glutamine + Water + Bicarbonate => 2 ADP + Carbamoyl phosphate + L-glutamate + 2 proton + hydrogenphosphate in the cytosol. Carbamoyl-Phosphate Synthase (Glutamine-Hydrolysing) (EC 6.3.5.5), encoded by 1116144.3.18_4.peg or 1116144.3.19_1.peg. Rhea 18636; KEGG R00575; MetaNetX MNXR96485.
- L-aspartate + Carbamoyl phosphate => N-Carbamoyl-L-aspartate + proton + hydrogenphosphate in the cytosol. aspartate carbamoyltransferase (EC 2.1.3.2), encoded by 1116144.3.4523_5.peg. Rhea 20016; KEGG R01397; MetaNetX MNXR96080.
- (S)-dihydroorotate + Water <=> N-Carbamoyl-L-aspartate + proton in the cytosol. Dihydroorotase (EC 3.5.2.3), encoded by 1116144.3.1159_6.peg. Rhea 24299; KEGG R01993; MetaNetX MNXR97428.
- ATP + L-glutamine + Water + UTP => ADP + CTP + L-glutamate + 2 proton + hydrogenphosphate in the cytosol. CTP Synthase (Glutamine) (EC 6.3.4.2), encoded by 1116144.3.2919_19.peg. Rhea 26429; KEGG R00573; MetaNetX MNXR96945.
- (S)-dihydroorotate + Ubiquinone-8 => Orotate + Ubiquinol-8 in the cytosol. dihydoorotic acid dehydrogenase (quinone8) (EC 1.3.5.2), encoded by 1116144.3.1040_7.peg. MetaNetX MNXR68704.
- Orotate + 5-Phospho-alpha-D-ribose 1-diphosphate => Orotidine 5-phosphate + Diphosphate in the cytosol. Orotidine-5-phosphate pyrophosphate phosphoribosyltransferase (EC 2.4.2.10), encoded by 1116144.3.3875_13.peg. MetaNetX MNXR69599.
- proton + Orotidine 5-phosphate => Carbon dioxide + UMP in the cytosol. Orotidine-5-Phosphate Decarboxylase (EC 4.1.1.23), encoded by 1116144.3.1446_14.peg. Rhea 11599; KEGG R00965; MetaNetX MNXR102190.
- (S)-dihydroorotate + Menaquinone 8 => Menaquinol 8 + Orotate in the cytosol. dihydroorotic acid (menaquinone-8) (EC 1.3.5.2), encoded by 1116144.3.1040_7.peg. MetaNetX MNXR26702.
- ATP + Uridine => ADP + proton + UMP in the cytosol. Uridine Kinase (ATP:Uridine) (EC 2.7.1.213, 2.7.1.48), encoded by ECP02989427_RS11210. KEGG R00964; MetaNetX MNXR105162.
- Cytidine + dCTP => CMP + dCDP + proton in the cytosol. cytidine kinase (dCTP:Cytidine) (EC 2.7.1.48), encoded by ECP02989427_RS11210. MetaNetX MNXR73903.
- Cytidine + dUTP => CMP + dUDP + proton in the cytosol. cytidine kinase (dUTP:Cytidine) (EC 2.7.1.48), encoded by ECP02989427_RS11210. MetaNetX MNXR73904.
- Cytidine + dATP => CMP + dADP + proton in the cytosol. cytidine kinase (dATP:Cytidine) (EC 2.7.1.48), encoded by ECP02989427_RS11210. MetaNetX MNXR59265.
- Cytidine + dGTP => CMP + dGDP + proton in the cytosol. cytidine kinase (dGTP:Cytidine) (EC 2.7.1.48), encoded by ECP02989427_RS11210. MetaNetX MNXR73843.
- Cytidine + dTTP => CMP + dTDP + proton in the cytosol. cytidine kinase (dTTP:Cytidine) (EC 2.7.1.48), encoded by ECP02989427_RS11210. MetaNetX MNXR73844.
- GTP + Uridine => GDP + proton + UMP in the cytosol. uridine kinase (GTP:Uridine) (EC 2.7.1.48), encoded by ECP02989427_RS11210. KEGG R00968; MetaNetX MNXR105163.
- ITP(3-) + Uridine => proton + IDP(3-) + UMP in the cytosol. uridine kinase (ITP:Uridine) (EC 2.7.1.48), encoded by ECP02989427_RS11210. KEGG R00970; MetaNetX MNXR105164.
- Uridine + UTP => proton + UDP + UMP in the cytosol. uridine kinase (UTP:Uridine) (EC 2.7.1.48), encoded by ECP02989427_RS11210. MetaNetX MNXR73712.
- dCTP + Uridine => dCDP + proton + UMP in the cytosol. uridine kinase (dCTP:Uridine) (EC 2.7.1.48), encoded by ECP02989427_RS11210. MetaNetX MNXR73895.
- dUTP + Uridine => dUDP + proton + UMP in the cytosol. uridine kinase (dUTP:Uridine) (EC 2.7.1.48), encoded by ECP02989427_RS11210. MetaNetX MNXR73896.
- dATP + Uridine => dADP + proton + UMP in the cytosol. uridine kinase (dATP:Uridine) (EC 2.7.1.48), encoded by ECP02989427_RS11210. MetaNetX MNXR59266.
- dGTP + Uridine => dGDP + proton + UMP in the cytosol. uridine kinase (dGTP:Uridine) (EC 2.7.1.48), encoded by ECP02989427_RS11210. MetaNetX MNXR73814.
- dTTP + Uridine => dTDP + proton + UMP in the cytosol. uridine kinase (dTTP:Uridine) (EC 2.7.1.48), encoded by ECP02989427_RS11210. MetaNetX MNXR73845.
- alpha-D-Ribose 5-phosphate + uracil <=> Water + Pseudouridine 5-phosphate in the cytosol. yUMP synthetase (EC 4.2.1.70), encoded by (ECP02989427_RS17310 and ECP02989427_RS13280) or (ECP02989427_RS13910 and ECP02989427_RS07220 and ECP02989427_RS00215 and ECP02989427_RS11825 and ECP02989427_RS05965 and ECP02989427_RS06215). MetaNetX MNXR70083.

Genes: 1116144.3.4523_5.peg, 1116144.3.18_4.peg, 1116144.3.19_1.peg, 1116144.3.2919_19.peg, 1116144.3.1040_7.peg, 1116144.3.1159_6.peg, 1116144.3.1446_14.peg, 1116144.3.3875_13.peg, ECP02989427_RS11210, ECP02989427_RS17310, ECP02989427_RS13280, ECP02989427_RS13910, ECP02989427_RS07220, ECP02989427_RS00215, ECP02989427_RS11825, ECP02989427_RS05965, ECP02989427_RS06215